Microbial metabolism in diverse environments - Chryseobacterium nepalense (part 2 of 2)
KEGG pathway cnp01120
Organism: Chryseobacterium nepalense (Prokaryotes > Bacteria > Bacteroidota > Chryseobacterium)
Derived from the reference map by orthology, which does not show that the pathway is active here.

Further reactions
* D-Fructose 6-phosphate <=> D-Fructose 1,6-bisphosphate. ATP + D-Fructose 6-phosphate <=> ADP + D-Fructose 1,6-bisphosphate (R00756, EC 2.7.1.11). Catalysed by 6-phosphofructokinase 1: pfkA (M0D58_08265).
* Oxaloacetate <=> Phosphoenolpyruvate. ATP + Oxaloacetate <=> ADP + Phosphoenolpyruvate + CO2 (R00341, EC 4.1.1.49). Catalysed by phosphoenolpyruvate carboxykinase (ATP): pckA (M0D58_12915).
* (S)-Malate <=> Pyruvate + CO2. (S)-Malate + NADP+ <=> Pyruvate + CO2 + NADPH + H+ (R00216, EC 1.1.1.40). Catalysed by malate dehydrogenase (oxaloacetate-decarboxylating)(NADP+): M0D58_14080.
* Sulfate <=> Adenylyl sulfate. ATP + Sulfate <=> Diphosphate + Adenylyl sulfate (R00529, EC 2.7.7.4). Catalysed by sulfate adenylyltransferase subunit 1: M0D58_17715; sulfate adenylyltransferase subunit 2: cysD (M0D58_17710).
* 3'-Phosphoadenylyl sulfate <=> Sulfite. Thioredoxin + 3'-Phosphoadenylyl sulfate <=> Thioredoxin disulfide + Sulfite + Adenosine 3',5'-bisphosphate (R02021, EC 1.8.4.8). Catalysed by phosphoadenosine phosphosulfate reductase: M0D58_17705.
* Acetaldehyde <=> Acetate. Acetaldehyde + NADP+ + H2O <=> Acetate + NADPH + H+ (R00711, EC 1.2.1.-). Catalysed by aldehyde dehydrogenase: M0D58_16130.
* Glycolate <=> Glyoxylate. Glycolate + NAD+ <=> Glyoxylate + NADH + H+ (R00717, EC 1.1.1.26). Catalysed by glyoxylate reductase: M0D58_17535.
* Succinate + 2-Hydroxy-2,4-pentadienoate <=> 2-Hydroxy-6-oxonona-2,4-diene-1,9-dioate. 2-Hydroxy-2,4-pentadienoate + Succinate <=> 2-Hydroxy-6-oxonona-2,4-diene-1,9-dioate + H2O (R02603, EC 3.7.1.14). Catalysed by 2-hydroxy-6-oxonona-2,4-dienedioate hydrolase: M0D58_11695.
* Fumarate + Acetoacetate <=> 4-Fumarylacetoacetate. Acetoacetate + Fumarate <=> 4-Fumarylacetoacetate + H2O (R01364, EC 3.7.1.2). Catalysed by fumarylacetoacetase: fahA (M0D58_06935).
* Pyruvate <=> Phosphoenolpyruvate. ATP + Pyruvate <=> ADP + Phosphoenolpyruvate (R00200, EC 2.7.1.40). Catalysed by pyruvate kinase: pyk (M0D58_08880).
* Pyruvate <=> Acetyl-CoA. Pyruvate + CoA + NAD+ <=> Acetyl-CoA + CO2 + NADH + H+ (R00209, EC 1.2.1.104). Catalysed by pyruvate dehydrogenase E1 component subunit alpha: pdhA (M0D58_03130); pyruvate dehydrogenase E1 component subunit beta: M0D58_15150; dihydrolipoyl dehydrogenase: lpdA (M0D58_03895), lpdA (M0D58_05510); pyruvate dehydrogenase E2 component (dihydrolipoyllysine-residue acetyltransferase): M0D58_03125.
* Succinate semialdehyde <=> Succinate. Succinate semialdehyde + NAD+ + H2O <=> Succinate + NADH + H+ (R00713, EC 1.2.1.16). Catalysed by succinate-semialdehyde dehydrogenase / glutarate-semialdehyde dehydrogenase: M0D58_08890.
* Succinate semialdehyde <=> Succinate. Succinate semialdehyde + NADP+ + H2O <=> Succinate + NADPH + H+ (R00714, EC 1.2.1.16, 1.2.1.79). Catalysed by succinate-semialdehyde dehydrogenase / glutarate-semialdehyde dehydrogenase: M0D58_08890.
* (S)-3-Hydroxybutanoyl-CoA <=> Acetoacetyl-CoA. (S)-3-Hydroxybutanoyl-CoA + NADP+ <=> Acetoacetyl-CoA + NADPH + H+ (R01976, EC 1.1.1.157). Catalysed by 3-hydroxybutyryl-CoA dehydrogenase: M0D58_04840, M0D58_13870.
* 2-Oxoglutarate <=> Succinyl-CoA. 2-Oxoglutarate + CoA + NAD+ <=> Succinyl-CoA + CO2 + NADH + H+ (R08549, EC 1.2.1.105). Catalysed by 2-oxoglutarate dehydrogenase E1 component: M0D58_03710; dihydrolipoyl dehydrogenase: lpdA; 2-oxoglutarate dehydrogenase E2 component (dihydrolipoamide succinyltransferase): M0D58_03645, odhB (M0D58_03705).
* L-Glutamate <=> L-Glutamyl-tRNA(Glu). tRNA(Glu) + L-Glutamate + ATP <=> L-Glutamyl-tRNA(Glu) + Diphosphate + AMP (R05578, EC 6.1.1.17, 6.1.1.24). Catalysed by glutamyl-tRNA synthetase: gltX (M0D58_09330).
* L-Glutamyl-tRNA(Glu) <=> (S)-4-Amino-5-oxopentanoate. L-Glutamyl-tRNA(Glu) + NADPH + H+ <=> (S)-4-Amino-5-oxopentanoate + tRNA(Glu) + NADP+ (R04109, EC 1.2.1.70). Catalysed by glutamyl-tRNA reductase: hemA (M0D58_12100).
* (S)-4-Amino-5-oxopentanoate <=> 5-Aminolevulinate. 5-Aminolevulinate <=> (S)-4-Amino-5-oxopentanoate (R02272, EC 5.4.3.8). Catalysed by glutamate-1-semialdehyde 2,1-aminomutase: hemL (M0D58_16040).
* 5-Aminolevulinate <=> Porphobilinogen. 2 5-Aminolevulinate <=> Porphobilinogen + 2 H2O (R00036, EC 4.2.1.24). Catalysed by porphobilinogen synthase: hemB (M0D58_15625).
* Porphobilinogen <=> Hydroxymethylbilane. 4 Porphobilinogen + H2O <=> Hydroxymethylbilane + 4 Ammonia (R00084, EC 2.5.1.61). Catalysed by hydroxymethylbilane synthase: hemC (M0D58_12095).
* Hydroxymethylbilane <=> Uroporphyrinogen III. Hydroxymethylbilane <=> Uroporphyrinogen III + H2O (R03165, EC 4.2.1.75). Catalysed by uroporphyrinogen-III synthase: M0D58_12090, M0D58_12335.
* 3-Phospho-D-glycerate <=> 3-Phosphonooxypyruvate. 3-Phospho-D-glycerate + NAD+ <=> 3-Phosphonooxypyruvate + NADH + H+ (R01513, EC 1.1.1.95). Catalysed by D-3-phosphoglycerate dehydrogenase / 2-oxoglutarate reductase: M0D58_01875, M0D58_09940, M0D58_18040.
* D-Glyceraldehyde 3-phosphate <=> 3-Phospho-D-glycerate. D-Glyceraldehyde 3-phosphate + NADP+ + H2O <=> 3-Phospho-D-glycerate + NADPH + H+ (R01058, EC 1.2.1.9). Catalysed by glyceraldehyde-3-phosphate dehydrogenase (NADP+): M0D58_17600.
* D-Ribose 5-phosphate <=> 5-Phospho-alpha-D-ribose 1-diphosphate. ATP + D-Ribose 5-phosphate <=> AMP + 5-Phospho-alpha-D-ribose 1-diphosphate (R01049, EC 2.7.6.1). Catalysed by ribose-phosphate pyrophosphokinase: M0D58_10365.
* L-Serine <=> O-Acetyl-L-serine. L-Serine + Acetyl-CoA <=> O-Acetyl-L-serine + CoA (R00586, EC 2.3.1.30). Catalysed by serine O-acetyltransferase: M0D58_12665.
* L-Serine <=> 5,10-Methylenetetrahydromethanopterin. L-Serine + 5,6,7,8-Tetrahydromethanopterin <=> 5,10-Methylenetetrahydromethanopterin + Glycine + H2O (R09099, EC 2.1.2.1). Catalysed by glycine hydroxymethyltransferase: M0D58_15400.
* 2-Phospho-D-glycerate <=> 3-Phospho-D-glycerate (R01518, EC 5.4.2.12). Catalysed by 2,3-bisphosphoglycerate-independent phosphoglycerate mutase: gpmI (M0D58_02055).
* alpha-D-Glucose 6-phosphate <=> beta-D-Fructose 6-phosphate (R02740, EC 5.3.1.9). Catalysed by glucose-6-phosphate isomerase: pgi.
* Homogentisate <=> 4-Maleylacetoacetate. Homogentisate + Oxygen <=> 4-Maleylacetoacetate (R02519, EC 1.13.11.5). Catalysed by homogentisate 1,2-dioxygenase: M0D58_06915.
* D-Gluconic acid <=> 6-Phospho-D-gluconate. ATP + D-Gluconic acid <=> ADP + 6-Phospho-D-gluconate (R01737, EC 2.7.1.12). Catalysed by gluconokinase: M0D58_16890.
* L-Aspartate 4-semialdehyde <=> (2S,4S)-4-Hydroxy-2,3,4,5-tetrahydrodipicolinate. L-Aspartate 4-semialdehyde + Pyruvate <=> (2S,4S)-4-Hydroxy-2,3,4,5-tetrahydrodipicolinate + H2O (R10147, EC 4.3.3.7). Catalysed by 4-hydroxy-tetrahydrodipicolinate synthase: dapA (M0D58_07505).
* 3-Hydroxypimeloyl-CoA <=> 3-Oxopimeloyl-CoA. 3-Hydroxypimeloyl-CoA + NAD+ <=> 3-Oxopimeloyl-CoA + NADH + H+ (R05305, EC 1.1.1.35). Catalysed by 3-hydroxyacyl-CoA dehydrogenase: M0D58_02490.
* 3-Oxopimeloyl-CoA <=> Glutaryl-CoA. 3-Oxopimeloyl-CoA + CoA <=> Glutaryl-CoA + Acetyl-CoA (R05586, EC 2.3.1.16). Catalysed by acetyl-CoA acyltransferase: M0D58_02485.
* Xanthine <=> Urate. Xanthine + NAD+ + H2O <=> Urate + NADH + H+ (R02103, EC 1.17.1.4). Catalysed by xanthine dehydrogenase YagR molybdenum-binding subunit: M0D58_04410, M0D58_04425; xanthine dehydrogenase YagS FAD-binding subunit: M0D58_04415, M0D58_04430; xanthine dehydrogenase YagT iron-sulfur-binding subunit: M0D58_04420, M0D58_04435.
* Ammonia <=> L-Glutamine. ATP + L-Glutamate + Ammonia <=> ADP + Orthophosphate + L-Glutamine (R00253, EC 6.3.1.2). Catalysed by glutamine synthetase: M0D58_12145.
* 3'-Phosphoadenylyl sulfate <=> Adenylyl sulfate. 3'-Phosphoadenylyl sulfate + H2O <=> Adenylyl sulfate + Orthophosphate (R00508, EC 3.1.3.7). Catalysed by bifunctional oligoribonuclease and PAP phosphatase NrnA: M0D58_09220.
* O-Succinyl-L-homoserine + Hydrogen sulfide <=> L-Homocysteine + Succinate (R01288, EC 2.5.1.-). Catalysed by O-succinylhomoserine sulfhydrylase: M0D58_13525.
* Thiosulfate <=> Sulfite. Thiosulfate + Cyanide ion <=> Sulfite + Thiocyanate (R01931, EC 2.8.1.1). Catalysed by thiosulfate/3-mercaptopyruvate sulfurtransferase: M0D58_10760; thiosulfate sulfurtransferase: M0D58_00740, M0D58_11950, M0D58_16545.
* UDP-glucose <=> UDP-glucuronate. UDP-glucose + H2O + 2 NAD+ <=> UDP-glucuronate + 2 NADH + 2 H+ (R00286, EC 1.1.1.22). Catalysed by UDPglucose 6-dehydrogenase: M0D58_12795.
* Ethanol <=> Acetaldehyde. Ethanol + NADP+ <=> Acetaldehyde + NADPH + H+ (R00746, EC 1.1.1.2). Catalysed by alcohol dehydrogenase (NADP+): M0D58_08610.
* Ethanol <=> Acetaldehyde. Ethanol + NAD+ <=> Acetaldehyde + NADH + H+ (R00754, EC 1.1.1.1). Catalysed by alcohol dehydrogenase, propanol-preferring: adhP (M0D58_16135).
* D-Fructose 1-phosphate <=> Glycerone phosphate. D-Fructose 1-phosphate <=> Glycerone phosphate + D-Glyceraldehyde (R02568, EC 4.1.2.13). Catalysed by fructose-bisphosphate aldolase, class II: fbaA.
* alpha-D-Glucose <=> beta-D-Glucose (R01602, EC 5.1.3.3). Catalysed by aldose 1-epimerase: M0D58_01430.
* beta-D-Glucose <=> D-Glucono-1,5-lactone. beta-D-Glucose + NAD+ <=> D-Glucono-1,5-lactone + NADH + H+ (R01520, EC 1.1.1.47). Catalysed by glucose 1-dehydrogenase: M0D58_07540.
* D-Glucono-1,5-lactone <=> D-Gluconic acid. D-Glucono-1,5-lactone + H2O <=> D-Gluconic acid (R01519, EC 3.1.1.17). Catalysed by gluconolactonase: M0D58_17475.
* beta-D-Glucose <=> D-Glucono-1,5-lactone. beta-D-Glucose + NADP+ <=> D-Glucono-1,5-lactone + NADPH + H+ (R01521, EC 1.1.1.47). Catalysed by glucose 1-dehydrogenase: M0D58_07540.
* beta-D-Glucose <=> beta-D-Glucose 6-phosphate. ATP + beta-D-Glucose <=> ADP + beta-D-Glucose 6-phosphate (R01600, EC 2.7.1.2). Catalysed by glucokinase: M0D58_17165; glucokinase: M0D58_11730.
* alpha-D-Glucose <=> alpha-D-Glucose 6-phosphate. ATP + alpha-D-Glucose <=> ADP + alpha-D-Glucose 6-phosphate (R01786, EC 2.7.1.2). Catalysed by glucokinase: M0D58_17165; glucokinase: M0D58_11730.
* D-Glucose 1-phosphate <=> alpha-D-Glucose 6-phosphate (R00959, EC 5.4.2.2). Catalysed by phosphoglucomutase: M0D58_03330.
* D-Glucuronate <=> D-Fructuronate (R01482, EC 5.3.1.12). Catalysed by glucuronate isomerase: uxaC.
* Pyridoxamine <=> Pyridoxal. Pyridoxamine + H2O + Oxygen <=> Pyridoxal + Ammonia + Hydrogen peroxide (R01710, EC 1.4.3.5). Catalysed by pyridoxamine 5'-phosphate oxidase: pdxH (M0D58_15190).
* Pyridoxine <=> Pyridoxal. Pyridoxine + Oxygen <=> Pyridoxal + Hydrogen peroxide (R01711, EC 1.4.3.5). Catalysed by pyridoxamine 5'-phosphate oxidase: pdxH.
* L-Threonine <=> Glycine. L-Threonine <=> Glycine + Acetaldehyde (R00751, EC 4.1.2.48). Catalysed by threonine aldolase: M0D58_03045.
* Pectin <=> Pectate. Pectin + n H2O <=> n Methanol + Pectate (R02362, EC 3.1.1.11). Catalysed by pectinesterase: M0D58_07855, M0D58_07890.
* Pectate <=> 4-(4-Deoxy-alpha-D-gluc-4-enuronosyl)-D-galacturonate. Pectate <=> 4-(4-Deoxy-alpha-D-gluc-4-enuronosyl)-D-galacturonate + Pectate (R02361, EC 4.2.2.2). Catalysed by pectate lyase: M0D58_07905.
* L-Rhamnose <=> L-Rhamnulose (R02437, EC 5.3.1.14). Catalysed by L-rhamnose isomerase / sugar isomerase: M0D58_00835.
* epsilon-Caprolactone <=> 6-Hydroxyhexanoic acid. epsilon-Caprolactone + H2O <=> 6-Hydroxyhexanoic acid (R03751, EC 3.1.1.17). Catalysed by gluconolactonase: M0D58_17475.
* LL-2,6-Diaminoheptanedioate <=> meso-2,6-Diaminoheptanedioate (R02735, EC 5.1.1.7). Catalysed by diaminopimelate epimerase: dapF (M0D58_00250).
* meso-2,6-Diaminoheptanedioate <=> L-Lysine. meso-2,6-Diaminoheptanedioate <=> L-Lysine + CO2 (R00451, EC 4.1.1.20). Catalysed by diaminopimelate decarboxylase: lysA (M0D58_11970).
* D-Allose 6-phosphate <=> D-Allulose 6-phosphate (R09030, EC 5.3.1.6). Catalysed by ribose 5-phosphate isomerase B: rpiB.
* 3-Hydroxy-3-(4-methylpent-3-en-1-yl)glutaryl-CoA <=> 7-Methyl-3-oxo-6-octenoyl-CoA. 3-Hydroxy-3-(4-methylpent-3-en-1-yl)glutaryl-CoA <=> 7-Methyl-3-oxo-6-octenoyl-CoA + Acetate (R08090, EC 4.1.3.4). Catalysed by hydroxymethylglutaryl-CoA lyase: M0D58_10765.
* 7-Methyl-3-oxo-6-octenoyl-CoA <=> 5-Methylhex-4-enoyl-CoA + Acetyl-CoA. 7-Methyl-3-oxo-6-octenoyl-CoA + CoA <=> 5-Methylhex-4-enoyl-CoA + Acetyl-CoA (R08091, EC 2.3.1.16). Catalysed by acetyl-CoA acyltransferase: M0D58_02485.
* 5-Methyl-3-oxo-4-hexenoyl-CoA <=> 3-Methylcrotonyl-CoA. 5-Methyl-3-oxo-4-hexenoyl-CoA + CoA <=> 3-Methylcrotonyl-CoA + Acetyl-CoA (R08095, EC 2.3.1.16). Catalysed by acetyl-CoA acyltransferase: M0D58_02485.
* O-Phospho-L-serine <=> 3-Phosphonooxypyruvate. O-Phospho-L-serine + 2-Oxoglutarate <=> 3-Phosphonooxypyruvate + L-Glutamate (R04173, EC 2.6.1.52). Catalysed by phosphoserine aminotransferase: serC (M0D58_01880).
* 2,3,4,5-Tetrahydrodipicolinate <=> (2S,4S)-4-Hydroxy-2,3,4,5-tetrahydrodipicolinate. 2,3,4,5-Tetrahydrodipicolinate + NAD+ + H2O <=> (2S,4S)-4-Hydroxy-2,3,4,5-tetrahydrodipicolinate + NADH + H+ (R04198, EC 1.17.1.8). Catalysed by 4-hydroxy-tetrahydrodipicolinate reductase: dapB (M0D58_06420).
* 2,3,4,5-Tetrahydrodipicolinate <=> (2S,4S)-4-Hydroxy-2,3,4,5-tetrahydrodipicolinate. 2,3,4,5-Tetrahydrodipicolinate + NADP+ + H2O <=> (2S,4S)-4-Hydroxy-2,3,4,5-tetrahydrodipicolinate + NADPH + H+ (R04199, EC 1.17.1.8). Catalysed by 4-hydroxy-tetrahydrodipicolinate reductase: dapB.
* 2,3,4,5-Tetrahydrodipicolinate <=> N-Succinyl-2-L-amino-6-oxoheptanedioate. Succinyl-CoA + 2,3,4,5-Tetrahydrodipicolinate + H2O <=> CoA + N-Succinyl-2-L-amino-6-oxoheptanedioate (R04365, EC 2.3.1.117). Catalysed by 2,3,4,5-tetrahydropyridine-2,6-dicarboxylate N-succinyltransferase: M0D58_02665.
* N-Succinyl-LL-2,6-diaminoheptanedioate <=> N-Succinyl-2-L-amino-6-oxoheptanedioate. N-Succinyl-LL-2,6-diaminoheptanedioate + 2-Oxoglutarate <=> N-Succinyl-2-L-amino-6-oxoheptanedioate + L-Glutamate (R04475, EC 2.6.1.17). Catalysed by acetylornithine/N-succinyldiaminopimelate aminotransferase: M0D58_00420, M0D58_15170.
* trans-3-Chloro-2-propene-1-ol <=> trans-3-Chloroallyl aldehyde. trans-3-Chloro-2-propene-1-ol + NAD+ <=> trans-3-Chloroallyl aldehyde + NADH + H+ (R05233, EC 1.1.1.1). Catalysed by alcohol dehydrogenase, propanol-preferring: adhP.
* cis-3-Chloro-2-propene-1-ol <=> cis-3-Chloroallyl aldehyde. cis-3-Chloro-2-propene-1-ol + NAD+ <=> cis-3-Chloroallyl aldehyde + NADH + H+ (R05234, EC 1.1.1.1). Catalysed by alcohol dehydrogenase, propanol-preferring: adhP.
* Benzoylacetyl-CoA <=> Benzoyl-CoA. Benzoylacetyl-CoA + CoA <=> Benzoyl-CoA + Acetyl-CoA (R05506, EC 2.3.1.16). Catalysed by acetyl-CoA acyltransferase: M0D58_02485.
* D-Mannonate <=> 2-Dehydro-3-deoxy-D-gluconate. D-Mannonate <=> 2-Dehydro-3-deoxy-D-gluconate + H2O (R05606, EC 4.2.1.8). Catalysed by mannonate dehydratase: uxuA (M0D58_01325).
* 1-Hydroxymethylnaphthalene <=> 1-Naphthaldehyde. 1-Hydroxymethylnaphthalene + NAD+ <=> 1-Naphthaldehyde + NADH + H+ (R06917, EC 1.1.1.1). Catalysed by alcohol dehydrogenase, propanol-preferring: adhP.
* (2-Naphthyl)methanol <=> 2-Naphthaldehyde. (2-Naphthyl)methanol + NAD+ <=> 2-Naphthaldehyde + NADH + H+ (R06927, EC 1.1.1.1). Catalysed by alcohol dehydrogenase, propanol-preferring: adhP.
* Trinitrotoluene <=> 4-Hydroxylamino-2,6-dinitrotoluene. Trinitrotoluene + 2 NADPH + 2 H+ <=> 4-Hydroxylamino-2,6-dinitrotoluene + 2 NADP+ + H2O (R08014, EC 1.-.-.-). Catalysed by N-ethylmaleimide reductase: M0D58_00705.
* Trinitrotoluene <=> 4-Hydroxylamino-2,6-dinitrotoluene. Trinitrotoluene + 2 NADH + 2 H+ <=> 4-Hydroxylamino-2,6-dinitrotoluene + 2 NAD+ + H2O (R08017, EC 1.-.-.-). Catalysed by N-ethylmaleimide reductase: M0D58_00705.
* Trinitrotoluene <=> 2-Hydroxylamino-4,6-dinitrotoluene. Trinitrotoluene + 2 NADH + 2 H+ <=> 2-Hydroxylamino-4,6-dinitrotoluene + 2 NAD+ + H2O (R08042, EC 1.-.-.-). Catalysed by N-ethylmaleimide reductase: M0D58_00705.
* L-Fucose <=> L-Fucono-1,5-lactone. L-Fucose + NAD+ <=> L-Fucono-1,5-lactone + NADH + H+ (R08926, EC 1.1.1.122). Catalysed by D-threo-aldose 1-dehydrogenase: M0D58_02985.
* 3,24-Dioxocholest-4-en-26-oyl-CoA <=> 3-Oxochol-4-en-24-oyl-CoA. 3,24-Dioxocholest-4-en-26-oyl-CoA + CoA <=> 3-Oxochol-4-en-24-oyl-CoA + Propanoyl-CoA (R13467, EC 2.3.1.16). Catalysed by acetyl-CoA acyltransferase: M0D58_02485.
* 3,22-Dioxochol-4-en-24-oyl-CoA <=> 3-Oxopregnene-20-carboxyl-CoA. 3,22-Dioxochol-4-en-24-oyl-CoA + CoA <=> 3-Oxopregnene-20-carboxyl-CoA + Acetyl-CoA (R13471, EC 2.3.1.16). Catalysed by acetyl-CoA acyltransferase: M0D58_02485.
* 3-[(3aS,4S,5R,7aS)-5-Hydroxy-7a-methyl-1-oxooctahydro-1H-inden-4-yl]-3-oxopropanoyl-CoA <=> (3aS,4S,5R,7aS)-5-Hydroxy-7a-methyl-1-oxooctahydro-1H-indene-4-carboxyl-CoA + Acetyl-CoA. 3-[(3aS,4S,5R,7aS)-5-Hydroxy-7a-methyl-1-oxooctahydro-1H-inden-4-yl]-3-oxopropanoyl-CoA + CoA <=> (3aS,4S,5R,7aS)-5-Hydroxy-7a-methyl-1-oxooctahydro-1H-indene-4-carboxyl-CoA + Acetyl-CoA (R13479, EC 2.3.1.16). Catalysed by acetyl-CoA acyltransferase: M0D58_02485.
* 9-Carboxy-6-methyl-3,7-dioxononanoyl-CoA <=> 7-Carboxy-4-methyl-5-oxoheptanoyl-CoA. 9-Carboxy-6-methyl-3,7-dioxononanoyl-CoA + CoA <=> 7-Carboxy-4-methyl-5-oxoheptanoyl-CoA + Acetyl-CoA (R13483, EC 2.3.1.16). Catalysed by acetyl-CoA acyltransferase: M0D58_02485.

Other genes on the map
* kduI (M0D58_07840): 5-dehydro-4-deoxy-D-glucuronate isomerase [K01815; EC 5.3.1.17]
* M0D58_07900: cupin domain-containing protein [K26933; EC 4.2.99.25]

Modules complete in this genome
* Pentose phosphate pathway (Pentose phosphate cycle) (M00004)
* Pentose phosphate pathway, oxidative phase, glucose-6P => ribulose-5P (M00006)
* Pentose phosphate pathway, non-oxidative phase, fructose-6P => ribose-5P (M00007)
* Galacturonate degradation, bacteria, galacturonate => pyruvate + glyceraldehyde-3P (M00631)
* CAM (Crassulacean acid metabolism), dark (M00168)
